Alanine and aspartate metabolism in Abiotrophia defectiva ATCC 49176
Subsystem of pairedModel_Abiotrophia_defectiva_ATCC_49176_Acidaminococcus_fermentans_DSM_20731 (dwelkie/iJB785-Matlab-2016-PNAS), a genome-scale metabolic model of Abiotrophia defectiva ATCC 49176. It holds 16 reactions and 24 genes.

1. alanine racemase (Abiotrophia_defectiva_ATCC_49176_ALAR)
   Abiotrophia_defectiva_ATCC_49176_ala_L ⇌ Abiotrophia_defectiva_ATCC_49176_ala_D  (cytosol)
   Genes: 592010.4.peg.2794

2. D-alanine--D-alanine ligase (EC 6.3.2.4) (Abiotrophia_defectiva_ATCC_49176_ALAALA)
   Abiotrophia_defectiva_ATCC_49176_atp + 2 Abiotrophia_defectiva_ATCC_49176_ala_D → Abiotrophia_defectiva_ATCC_49176_h + Abiotrophia_defectiva_ATCC_49176_pi + Abiotrophia_defectiva_ATCC_49176_adp + Abiotrophia_defectiva_ATCC_49176_alaala  (cytosol)
   Genes: 592010.4.peg.2163 or 592010.4.peg.1825 or 592010.4.peg.2162 or 592010.4.peg.2161

3. alanine racemase (Acidaminococcus_fermentans_DSM_20731_ALAR)
   Acidaminococcus_fermentans_DSM_20731_ala_L ⇌ Acidaminococcus_fermentans_DSM_20731_ala_D  (cytosol)
   Genes: 591001.3.peg.1443

4. D-alanine--D-alanine ligase (EC 6.3.2.4) (Acidaminococcus_fermentans_DSM_20731_ALAALA)
   Acidaminococcus_fermentans_DSM_20731_atp + 2 Acidaminococcus_fermentans_DSM_20731_ala_D → Acidaminococcus_fermentans_DSM_20731_h + Acidaminococcus_fermentans_DSM_20731_pi + Acidaminococcus_fermentans_DSM_20731_adp + Acidaminococcus_fermentans_DSM_20731_alaala  (cytosol)
   Genes: unknown gene

5. argininosuccinate synthase, reversible (Acidaminococcus_fermentans_DSM_20731_ARGSSr)
   Acidaminococcus_fermentans_DSM_20731_atp + Acidaminococcus_fermentans_DSM_20731_asp_L + Acidaminococcus_fermentans_DSM_20731_citr_L ⇌ Acidaminococcus_fermentans_DSM_20731_h + Acidaminococcus_fermentans_DSM_20731_amp + Acidaminococcus_fermentans_DSM_20731_ppi + Acidaminococcus_fermentans_DSM_20731_argsuc  (cytosol)
   Genes: 591001.3.peg.626

6. argininosuccinate lyase (Acidaminococcus_fermentans_DSM_20731_ARGSL)
   Acidaminococcus_fermentans_DSM_20731_argsuc ⇌ Acidaminococcus_fermentans_DSM_20731_fum + Acidaminococcus_fermentans_DSM_20731_arg_L  (cytosol)
   Genes: 591001.3.peg.627

7. N-Acetyl-L-aspartate amidohydrolase (Acidaminococcus_fermentans_DSM_20731_NACASPAH)
   Acidaminococcus_fermentans_DSM_20731_h2o + Acidaminococcus_fermentans_DSM_20731_Nacasp → Acidaminococcus_fermentans_DSM_20731_ac + Acidaminococcus_fermentans_DSM_20731_asp_L  (cytosol)
   Genes: g.2555.peg.986

8. asparagine synthetase (Acidaminococcus_fermentans_DSM_20731_ASNS2)
   Acidaminococcus_fermentans_DSM_20731_nh4 + Acidaminococcus_fermentans_DSM_20731_atp + Acidaminococcus_fermentans_DSM_20731_asp_L → Acidaminococcus_fermentans_DSM_20731_h + Acidaminococcus_fermentans_DSM_20731_amp + Acidaminococcus_fermentans_DSM_20731_ppi + Acidaminococcus_fermentans_DSM_20731_asn_L  (cytosol)
   Genes: unknown gene

9. L-Asparagine amidohydrolase Alanine and aspartate metabolism / Cyanoamino acid metabolism / Nitrogen metabolism EC:3.5.1.1 EC:3.5.1.38 (Acidaminococcus_fermentans_DSM_20731_r0127)
   Acidaminococcus_fermentans_DSM_20731_h2o + Acidaminococcus_fermentans_DSM_20731_asn_L → Acidaminococcus_fermentans_DSM_20731_nh4 + Acidaminococcus_fermentans_DSM_20731_asp_L  (cytosol)
   Genes: 591001.3.peg.2086

10. L-aspartase (Acidaminococcus_fermentans_DSM_20731_ASPT)
   Acidaminococcus_fermentans_DSM_20731_asp_L → Acidaminococcus_fermentans_DSM_20731_nh4 + Acidaminococcus_fermentans_DSM_20731_fum  (cytosol)
   Genes: 591001.3.peg.1167

11. aspartate transaminase (Acidaminococcus_fermentans_DSM_20731_ASPTA)
   Acidaminococcus_fermentans_DSM_20731_akg + Acidaminococcus_fermentans_DSM_20731_asp_L ⇌ Acidaminococcus_fermentans_DSM_20731_glu_L + Acidaminococcus_fermentans_DSM_20731_oaa  (cytosol)
   Genes: 591001.3.peg.180 or 591001.3.peg.1845 or 591001.3.peg.509 or 591001.3.peg.511 or 591001.3.peg.743

12. asparagine synthase (glutamine-hydrolysing) (Abiotrophia_defectiva_ATCC_49176_ASNS1)
   Abiotrophia_defectiva_ATCC_49176_h2o + Abiotrophia_defectiva_ATCC_49176_atp + Abiotrophia_defectiva_ATCC_49176_asp_L + Abiotrophia_defectiva_ATCC_49176_gln_L → Abiotrophia_defectiva_ATCC_49176_h + Abiotrophia_defectiva_ATCC_49176_amp + Abiotrophia_defectiva_ATCC_49176_ppi + Abiotrophia_defectiva_ATCC_49176_glu_L + Abiotrophia_defectiva_ATCC_49176_asn_L  (cytosol)
   Genes: 592010.4.peg.2638

13. L-Asparagine amidohydrolase Alanine and aspartate metabolism / Cyanoamino acid metabolism / Nitrogen metabolism EC:3.5.1.1 EC:3.5.1.38 (Abiotrophia_defectiva_ATCC_49176_r0127)
   Abiotrophia_defectiva_ATCC_49176_h2o + Abiotrophia_defectiva_ATCC_49176_asn_L → Abiotrophia_defectiva_ATCC_49176_asp_L + Abiotrophia_defectiva_ATCC_49176_nh4  (cytosol)
   Genes: 592010.4.peg.1765

14. asparagine synthetase (Abiotrophia_defectiva_ATCC_49176_ASNS2)
   Abiotrophia_defectiva_ATCC_49176_atp + Abiotrophia_defectiva_ATCC_49176_asp_L + Abiotrophia_defectiva_ATCC_49176_nh4 → Abiotrophia_defectiva_ATCC_49176_h + Abiotrophia_defectiva_ATCC_49176_amp + Abiotrophia_defectiva_ATCC_49176_ppi + Abiotrophia_defectiva_ATCC_49176_asn_L  (cytosol)
   Genes: 592010.4.peg.827

15. L-aspartase (Abiotrophia_defectiva_ATCC_49176_ASPT)
   Abiotrophia_defectiva_ATCC_49176_asp_L → Abiotrophia_defectiva_ATCC_49176_fum + Abiotrophia_defectiva_ATCC_49176_nh4  (cytosol)
   Genes: 592010.4.peg.2545 or 592010.4.peg.561

16. aspartate transaminase (Abiotrophia_defectiva_ATCC_49176_ASPTA)
   Abiotrophia_defectiva_ATCC_49176_asp_L + Abiotrophia_defectiva_ATCC_49176_akg ⇌ Abiotrophia_defectiva_ATCC_49176_glu_L + Abiotrophia_defectiva_ATCC_49176_oaa  (cytosol)
   Genes: 592010.4.peg.1099 or 592010.4.peg.1229 or 592010.4.peg.1891